Pathway: Biosynthesis of cofactors - Candidatus Cytomitobacter indipagum
KEGG pathway cip01240
Organism: Candidatus Cytomitobacter indipagum (Prokaryotes > Bacteria > Alphaproteobacteria > Cytomitobacter)
Derived from the reference map by orthology, which does not show that the pathway is active here.
Only part of this genome's gene assignments is listed here.
Class: Pathway map

Pimeloyl-ACP biosynthesis, BioC-BioH pathway, malonyl-ACP => pimeloyl-ACP (module M00572, partly present):
1) Malonyl-[acyl-carrier protein] => Malonyl-[acp] methyl ester. Reaction R09543.
2) Malonyl-[acp] methyl ester => 3-Ketoglutaryl-[acp] methyl ester. Malonyl-[acp] methyl ester + Malonyl-[acyl-carrier protein] <=> 3-Ketoglutaryl-[acp] methyl ester + CO2 + Acyl-carrier protein (R10115, EC 2.3.1.179). Catalysed by 3-oxoacyl-[acyl-carrier-protein] synthase II: fabF (FZC35_02260).
3) 3-Ketoglutaryl-[acp] methyl ester => 3-Hydroxyglutaryl-[acp] methyl ester. 3-Ketoglutaryl-[acp] methyl ester + NADPH + H+ <=> 3-Hydroxyglutaryl-[acp] methyl ester + NADP+ (R10116, EC 1.1.1.100). Catalysed by 3-oxoacyl-[acyl-carrier protein] reductase: FZC35_01650.
4) 3-Hydroxyglutaryl-[acp] methyl ester => Enoylglutaryl-[acp] methyl ester. 3-Hydroxyglutaryl-[acp] methyl ester <=> Enoylglutaryl-[acp] methyl ester + H2O (R10117, EC 4.2.1.59). Catalysed by 3-hydroxyacyl-[acyl-carrier-protein] dehydratase: fabZ (FZC35_02665).
5) Enoylglutaryl-[acp] methyl ester => Glutaryl-[acp] methyl ester. Reaction R10118.
6) Glutaryl-[acp] methyl ester => 3-Ketopimeloyl-[acp] methyl ester. Glutaryl-[acp] methyl ester + Malonyl-[acyl-carrier protein] <=> 3-Ketopimeloyl-[acp] methyl ester + CO2 + Acyl-carrier protein (R10119, EC 2.3.1.179). Catalysed by 3-oxoacyl-[acyl-carrier-protein] synthase II: fabF.
7) 3-Ketopimeloyl-[acp] methyl ester => 3-Hydroxypimeloyl-[acp] methyl ester. 3-Ketopimeloyl-[acp] methyl ester + NADPH + H+ <=> 3-Hydroxypimeloyl-[acp] methyl ester + NADP+ (R10120, EC 1.1.1.100). Catalysed by 3-oxoacyl-[acyl-carrier protein] reductase: FZC35_01650.
8) 3-Hydroxypimeloyl-[acp] methyl ester => Enoylpimeloyl-[acp] methyl ester. 3-Hydroxypimeloyl-[acp] methyl ester <=> Enoylpimeloyl-[acp] methyl ester + H2O (R10121, EC 4.2.1.59). Catalysed by 3-hydroxyacyl-[acyl-carrier-protein] dehydratase: fabZ.
9) Enoylpimeloyl-[acp] methyl ester => Pimeloyl-[acyl-carrier protein] methyl ester. Reaction R10122.
10) Pimeloyl-[acyl-carrier protein] methyl ester => Pimeloyl-[acyl-carrier protein]. Reaction R09725.

Further reactions:
UTP => CTP. ATP + UTP + Ammonia <=> ADP + Orthophosphate + CTP (R00571, EC 6.3.4.2). Catalysed by CTP synthase: FZC35_02685.
UTP => CTP. ATP + UTP + L-Glutamine + H2O <=> ADP + Orthophosphate + CTP + L-Glutamate (R00573, EC 6.3.4.2). Catalysed by CTP synthase: FZC35_02685.
